# Cardiolipin Biosynthesis CL(i-14:0/i-14:0/19:0/i-21:0) (PW594048)

Organism: Bos taurus
Category: Metabolic
Propagated by homology from PW402175

## Reactions among these elements
1. Dihydroxyacetone phosphate + NADH => Glycerol 3-phosphate + NAD; enzyme: Glycerol-3-phosphate dehydrogenase [NAD(+)], cytoplasmic (GPD1)
2. Isotetradecanoyl-CoA + Glycerol 3-phosphate => Coenzyme A + LysoPA(i-14:0/0:0); enzyme: Glycerol-3-phosphate acyltransferase
3. LysoPA(i-14:0/0:0) + Isotetradecanoyl-CoA => PA(i-14:0/i-14:0) + Coenzyme A; enzyme: 1-Acyl-sn-glycerol-3-phosphate acyltransferase epsilon
4. Cytidine triphosphate + PA(i-14:0/i-14:0) => Pyrophosphate + CDP-DG(i-14:0/i-14:0); enzyme: Phosphatidate cytidylyltransferase 2
5. CDP-DG(i-14:0/i-14:0) + Glycerol 3-phosphate => PGP(i-14:0/i-14:0) + Cytidine monophosphate; enzyme: CDP-diacylglycerol--glycerol-3-phosphate 3-phosphatidyltransferase, mitochondrial

## Proteins
Glycerol-3-phosphate dehydrogenase [NAD(+)], cytoplasmic (GPD1, Q5EA88); Glycerol-3-phosphate dehydrogenase [NAD(+)], cytoplasmic (GPD1, Q2HJE6); Phosphatidate cytidylyltransferase 2 (CDS2, A0JNC1); CDP-diacylglycerol--glycerol-3-phosphate 3-phosphatidyltransferase, mitochondrial (PGS1, Q2KJ28); Glycerol-3-phosphate acyltransferase; 1-Acyl-sn-glycerol-3-phosphate acyltransferase epsilon; Phosphatidylglycerophosphatase and protein-tyrosine phosphatase 1; Cardiolipin synthase

## Genes in the diagram
GPAM, AGPAT4, PTPMT1, CRLS1

## Metabolites
CDP-DG(i-14:0/i-14:0); Coenzyme A; Cytidine monophosphate; Cytidine triphosphate; Dihydroxyacetone phosphate; Glycerol 3-phosphate; Hydrogen Ion; Isotetradecanoyl-CoA; LysoPA(i-14:0/0:0); NAD; NADH; PA(i-14:0/i-14:0); PG(16:0/16:0); PGP(i-14:0/i-14:0); Phosphate; Pyrophosphate; Water

## Description
Cardiolipin (CL) is an important component of the inner mitochondrial membrane where it constitutes about 20% of the total lipid composition. It is essential for the optimal function of numerous enzymes that are involved in mitochondrial energy metabolism (Wikipedia). Cardiolipin biosynthesis occurs mainly in the mitochondria, but there also exists an alternative synthesis route for CDP-diacylglycerol that takes place in the endoplasmic reticulum. This second route may supplement this pathway. All membrane-localized enzymes are coloured dark green in the image. First, dihydroxyacetone phosphate (or glycerone phosphate) from glycolysis is used by the cytosolic enzyme glycerol-3-phosphate dehydrogenase [NAD(+)] to synthesize sn-glycerol 3-phosphate. Second, the mitochondrial outer membrane enzyme glycerol-3-phosphate acyltransferase esterifies an acyl-group to the sn-1 position of sn-glycerol 3-phosphate to form 1-acyl-sn-glycerol 3-phosphate (lysophosphatidic acid or LPA). Third, the enzyme 1-acyl-sn-glycerol-3-phosphate acyltransferase converts LPA into phosphatidic acid (PA or 1,2-diacyl-sn-glycerol 3-phosphate) by esterifying an acyl-group to the sn-2 position of the glycerol backbone. PA is then transferred to the inner mitochondrial membrane to continue cardiolipin synthesis. Fourth, magnesium-dependent phosphatidate cytidylyltransferase catalyzes the conversion of PA into CDP-diacylglycerol. Fifth, CDP-diacylglycerol--glycerol-3-phosphate 3-phosphatidyltransferase synthesizes phosphatidylglycerophosphate (PGP). Sixth, phosphatidylglycerophosphatase and protein-tyrosine phosphatase dephosphorylates PGP to form phosphatidylglycerol (PG). Last, cardiolipin synthase catalyzes the synthesis of cardiolipin by transferring a phosphatidyl group from a second CDP-diacylglycerol to PG. It requires a divalent metal cation cofactor.